Path2Models BMID000000141013: Limonene and pinene degradation
Organism: Yersinia pestis bv. Antiqua (strain Antiqua)
3 reactions and 3 genes.
The model assigns no subsystems; reactions are grouped by the KEGG pathway of their KEGG reaction, so a group may be only a fragment of its pathway. Arrows are two-way because the pipeline did not curate directions.

1. trans-2-Methyl-5-isopropylhexa-2,5-dienoyl-CoA hydro-lyase (MNXR4971_i), EC 4.2.1.17
   3-Hydroxy-2,6-dimethyl-5-methylene-heptanoyl-CoA ⇌ trans-2-Methyl-5-isopropylhexa-2,5-dienoyl-CoA + H2O  (intracellular)
   Genes: YPA_2097 or YPA_3436

2. cis-2-Methyl-5-isopropylhexa-2,5-dienoyl-CoA hydro-lyase (MNXR1023_i), EC 4.2.1.17
   3-Hydroxy-2,6-dimethyl-5-methylene-heptanoyl-CoA ⇌ cis-2-Methyl-5-isopropylhexa-2,5-dienoyl-CoA + H2O  (intracellular)
   Genes: YPA_2097 or YPA_3436

3. 2,6-Dimethyl-5-methylene-3-oxo-heptanoyl-CoA C-acetyltransferase (MNXR60115_i), EC 2.3.1.-
   CoA + 2,6-Dimethyl-5-methylene-3-oxo-heptanoyl-CoA ⇌ propionyl-CoA(4-) + 3-Isopropylbut-3-enoyl-CoA  (intracellular)
   Genes: YPA_3426

Genes: YPA_2097, YPA_3436, YPA_3426